Butanoate metabolism in Saccharomyces cerevisiae S288C
Subsystem of The Consensus Genome-Scale Metabolic Model of Yeast (hongzhonglu/digital_cell_course), a genome-scale metabolic model of Saccharomyces cerevisiae S288C. It holds 6 reactions and 5 genes.

- (R,R)-2,3-butanediol + NAD <-> (R)-acetoin + H+ + NADH in the cytoplasm. (R,R)-butanediol dehydrogenase (EC 1.1.1.4), encoded by BDH1 [YAL060W].
- 2 acetaldehyde -> (R)-acetoin in the cytoplasm. acetaldehyde condensation (EC 4.1.1.-, 4.1.1.1, 4.1.1.43, 4.1.1.74), encoded by PDC6 [YGR087C] or PDC1 [YLR044C] or PDC5 [YLR134W]. PMID 12902239.
- H+ + NADH + diacetyl -> (R)-acetoin + NAD in the cytoplasm. (R)-Acetoin:NAD+ oxidoreductase (EC 1.1.1.303), encoded by BDH2 [YAL061W]. added after new annotation (PR #142) | rxnDirection curated (PR #227)
- NAD [nucleus] + (R)-acetoin [nucleus] <-> H+ [cytoplasm] + diacetyl [nucleus] + NADH [nucleus]. Probable diacetyl reductase [(R)-acetoin forming] 2 (EC 1.1.1.303), encoded by BDH2 [YAL061W]. added after new annotation (PR #142)
- ATP + CoA + acetoacetate -> acetoacetyl-CoA + AMP + diphosphate in the cytoplasm. Acetoacetate:CoA ligase (AMP-forming) (EC 6.2.1.16), no gene assigned. added after the Biolog update (PR #149); rhea:16117;acetoacetate_C Source
- NAD + meso-2,3-butanediol <-> H+ + NADH + acetoin in the cytoplasm. meso-2,3-butanediol dehydrogenase (EC 1.1.1.-), encoded by BDH2 [YAL061W] or BDH1 [YAL060W]. New rxns from databases curation (PR #304)

Genes: BDH1, PDC6, PDC1, PDC5, BDH2